# Cardiolipin Biosynthesis CL(18:4(6Z,9Z,12Z,15Z)/14:0/22:6(4Z,7Z,10Z,13Z,16Z,19Z)/16:1(9Z)) (SMP0297128)

Organism: Mus musculus
Category: Metabolite Pathway / Metabolic

## Description
Cardiolipin (CL) is an important component of the inner mitochondrial membrane where it constitutes about 20% of the total lipid composition. It is essential for the optimal function of numerous enzymes that are involved in mitochondrial energy metabolism (Wikipedia). Cardiolipin biosynthesis occurs mainly in the mitochondria, but there also exists an alternative synthesis route for CDP-diacylglycerol that takes place in the endoplasmic reticulum. This second route may supplement this pathway. All membrane-localized enzymes are coloured dark green in the image. First, dihydroxyacetone phosphate (or glycerone phosphate) from glycolysis is used by the cytosolic enzyme glycerol-3-phosphate dehydrogenase [NAD(+)] to synthesize sn-glycerol 3-phosphate. Second, the mitochondrial outer membrane enzyme glycerol-3-phosphate acyltransferase esterifies an acyl-group to the sn-1 position of sn-glycerol 3-phosphate to form 1-acyl-sn-glycerol 3-phosphate (lysophosphatidic acid or LPA). Third, the enzyme 1-acyl-sn-glycerol-3-phosphate acyltransferase converts LPA into phosphatidic acid (PA or 1,2-diacyl-sn-glycerol 3-phosphate) by esterifying an acyl-group to the sn-2 position of the glycerol backbone. PA is then transferred to the inner mitochondrial membrane to continue cardiolipin synthesis. Fourth, magnesium-dependent phosphatidate cytidylyltransferase catalyzes the conversion of PA into CDP-diacylglycerol. Fifth, CDP-diacylglycerol--glycerol-3-phosphate 3-phosphatidyltransferase synthesizes phosphatidylglycerophosphate (PGP). Sixth, phosphatidylglycerophosphatase and protein-tyrosine phosphatase dephosphorylates PGP to form phosphatidylglycerol (PG). Last, cardiolipin synthase catalyzes the synthesis of cardiolipin by transferring a phosphatidyl group from a second CDP-diacylglycerol to PG. It requires a divalent metal cation cofactor.

## References
PMID 3027100, PMID 3755721, PMID 3015943, PMID 1721057, PMID 16682971, PMID 16141072